Organism: Rattus norvegicus
Category: Metabolic

## Description
A triglyceride (TG, triacylglycerol, TAG, or triacylglyceride) is an ester derived from glycerol and three fatty acids. Triglycerides are the main constituents of body fat in humans and other animals, as well as vegetable fat. They are also present in the blood to enable the bidirectional transference of adipose fat and blood glucose from the liver, and are a major component of human skin oils (Wikipedia). De novo biosynthesis of triglycerides is also known as the phosphatidic acid pathway, and it is mainly associated with the liver and adipose tissue. All membrane-localized enzymes are coloured dark green in the image. First, dihydroxyacetone phosphate (or glycerone phosphate) from glycolysis is used by the cytosolic enzyme glycerol-3-phosphate dehydrogenase [NAD(+)] to synthesize sn-glycerol 3-phosphate. Second, the mitochondrial outer membrane enzyme glycerol-3-phosphate acyltransferase esterifies an acyl-group to the sn-1 position of sn-glycerol 3-phosphate to form 1-acyl-sn-glycerol 3-phosphate (lysophosphatidic acid or LPA). The next three steps are localized to the endoplasmic reticulum membrane. The enzyme 1-acyl-sn-glycerol-3-phosphate acyltransferase converts LPA into phosphatidic acid (1,2-diacyl-sn-glycerol 3-phosphate) by esterifying an acyl-group to the sn-2 position of the glycerol backbone. Next, magnesium-dependent phosphatidate phosphatase catalyzes the conversion of phosphatidic acid into diacylglycerol. Last, the enzyme diacylglycerol O-acyltransferase synthesizes triacylglycerol from diacylglycerol and a fatty acyl-CoA.

## Steps
1. NADH + Dihydroxyacetone phosphate + Hydrogen Ion => NAD + Glycerol 3-phosphate; enzyme: Glycerol-3-phosphate dehydrogenase [NAD(+)], cytoplasmic (Gpd1l)
2. Gondoyl-CoA + Glycerol 3-phosphate => Coenzyme A + LPA(20:1(11Z)/0:0); enzyme: Glycerol-3-phosphate acyltransferase 2, mitochondrial (Gpat2)
3. Transport: LPA(20:1(11Z)/0:0) [Mitochondrial Outer Membrane] => LPA(20:1(11Z)/0:0) [Endoplasmic Reticulum Membrane]
4. LPA(20:1(11Z)/0:0) + Eicosadienoyl-CoA => Coenzyme A + PA(20:1(11Z)/20:2(11Z,14Z)); enzyme: 1-acylglycerol-3-phosphate O-acyltransferase 1
5. Water + PA(20:1(11Z)/20:2(11Z,14Z)) => DG(20:1(11Z)/20:2(11Z,14Z)/0:0) + Phosphate; enzyme: Lipin 2
6. DG(20:1(11Z)/20:2(11Z,14Z)/0:0) + Docosadienoyl-CoA => Coenzyme A + TG(20:1(11Z)/20:2(11Z,14Z)/22:2(13Z,16Z)); enzyme: Diacylglycerol O-acyltransferase (Dgat1)

## Linked pathways
Glycolysis via Dihydroxyacetone phosphate

## Proteins
Glycerol-3-phosphate dehydrogenase [NAD(+)] (Gpd1l, D3ZAP9); Glycerol-3-phosphate acyltransferase 2, mitochondrial (Gpat2, D3ZI76); 1-acylglycerol-3-phosphate O-acyltransferase 1; Lipin 2; Diacylglycerol O-acyltransferase 1 (Dgat1, Q9ERM3)

## Metabolites
Coenzyme A; DG(20:1(11Z)/20:2(11Z,14Z)/0:0); Dihydroxyacetone phosphate; Docosadienoyl-CoA; Eicosadienoyl-CoA; Glycerol 3-phosphate; Gondoyl-CoA; Hydrogen Ion; LPA(20:1(11Z)/0:0); NAD; NADH; PA(20:1(11Z)/20:2(11Z,14Z)); Phosphate; TG(20:1(11Z)/20:2(11Z,14Z)/22:2(13Z,16Z)); Water

Pathway: De Novo Triacylglycerol Biosynthesis TG(20:1(11Z)/20:2(11Z,14Z)/22:2(13Z,16Z)) (SMP0091633, PW092654)